Glycine and Serine Metabolism in an organism or community that the file does not name
Subsystem of SRR9275315.asm1 (Gibbons-Lab/2021_microbiome_course_data), a genome-scale metabolic model of an organism or community that the file does not name. It holds 15 reactions and 19 genes.
The model file names no subsystems; reactions are grouped by the subsystem or pathway that their identifiers have in BiGG, VMH, KEGG or MetaCyc, so a group may be only a fragment of its pathway.

1. (S)-alpha-hydroxyglutarate dehydrogenase (AHGDx), EC 1.1.1.272, 1.1.1.399
   (S)-2-Hydroxyglutarate + NAD+ <-> 2-Oxoglutarate + H+ + NADH  (cytosol)
   Genes: k141_346_1
   MetaNetX MNXR95630

2. D-serine dehydrogenase (DSERDHr)
   NADP+ + D-Serine <-> 2-Aminomalonate semialdehyde + H+ + NADPH  (cytosol)
   Genes: k141_293_32
   Rhea 30107, 30108; MetaNetX MNXR97797

3. L-serine dehydrogenase (LSERDHr), EC 1.1.1.276
   NADP+ + L-Serine <-> 2-Aminomalonate semialdehyde + H+ + NADPH  (cytosol)
   Genes: k141_293_32
   Rhea 21596, 21597; KEGG R06126; MetaNetX MNXR101242

4. Glycerate kinase (GLYCK2), EC 2.7.1.165, 2.7.1.31
   ATP + (R)-Glycerate -> D-Glycerate 2-phosphate + ADP + H+  (cytosol)
   Genes: k141_31_157
   Rhea 27377, 27378; KEGG R08572; MetaNetX MNXR100329

5. Homoserine dehydrogenase  NADH   irreversible (HSDxi), EC 1.1.1.3
   L-Aspartate 4-semialdehyde + H+ + NADH -> L-Homoserine + NAD+  (cytosol)
   Genes: k141_165_3
   Rhea 15757, 15758; KEGG R01773; MetaNetX MNXR100735

6. Phosphoglycerate dehydrogenase (PGCD), EC 1.1.1.95
   3-Phospho-D-glycerate + NAD+ -> 3-Phosphohydroxypyruvate + H+ + NADH  (cytosol)
   Genes: k141_346_1 or k141_346_55 or k141_69_19 or k141_78_27 or (k141_346_1 and k141_78_27)
   Rhea 12641, 12642; KEGG R01513; MetaNetX MNXR102527

7. Phosphoserine transaminase (PSERT), EC 2.6.1.52
   3-Phosphohydroxypyruvate + L-Glutamate -> 2-Oxoglutarate + O-Phospho-L-serine  (cytosol)
   Genes: k141_346_54
   Rhea 14329, 14330; KEGG R04173; MetaNetX MNXR103225

8. Phosphoserine phosphatase (L-serine) (PSP_L), EC 3.1.3.3
   H2O + O-Phospho-L-serine -> Phosphate + L-Serine  (cytosol)
   Genes: k141_95_2
   Rhea 21208, 21209; KEGG R00582; MetaNetX MNXR103260

9. Glycine hydroxymethyltransferase, reversible (GHMT2r), EC 2.1.2.1
   L-Serine + 5,6,7,8-Tetrahydrofolate <-> Glycine + H2O + 5,10-Methylenetetrahydrofolate  (cytosol)
   Genes: k141_97_200
   Rhea 15481, 15482; KEGG R00945; MetaNetX MNXR100142

10. Glycine C-acetyltransferase (GLYAT), EC 2.3.1.29, 2.3.1.37
   Acetyl-CoA + Glycine <-> L-2-Amino-3-oxobutanoate + CoA  (cytosol)
   Genes: k141_278_320
   Rhea 20736, 20737; KEGG R00371; MetaNetX MNXR100313

11. L-serine deaminase (SERD_L), EC 4.3.1.15, 4.3.1.17, 4.3.1.19
   L-Serine -> Ammonium + Pyruvate  (cytosol)
   Genes: k141_278_62 or k141_51_5
   Rhea 19169, 19170; KEGG R00220, R00223; MetaNetX MNXR104339

12. Phospho-L-serine phosphatase (periplasmic) (PSP_Lpp), EC 3.1.3.3
   H2O + O-Phospho-L-serine -> Phosphate + L-Serine  (periplasm)
   Genes: k141_270_13
   Rhea 21208, 21209; KEGG R00582; MetaNetX MNXR103260

13. Sarcosine oxidase (SARCOX), EC 1.5.3.1
   H2O + O2 + Sarcosine -> Formaldehyde + Glycine + Hydrogen peroxide  (cytosol)
   Genes: k141_86_10
   Rhea 13313, 13314; KEGG R00610; MetaNetX MNXR104272

14. D-serine deaminase (SERD_D), EC 4.3.1.18
   D-Serine -> Ammonium + Pyruvate  (cytosol)
   Genes: k141_51_5
   Rhea 13977, 13978; KEGG R00221; MetaNetX MNXR104338

15. L-threonine dehydrogenase (THRD), EC 1.1.1.103
   NAD+ + L-Threonine -> L-2-Amino-3-oxobutanoate + H+ + NADH  (cytosol)
   Genes: k141_139_52 or k141_278_321 or k141_283_46 or k141_86_14
   Rhea 13161, 13162; KEGG R01465; MetaNetX MNXR103402